Reactions with no subsystem in an organism or community that the file does not name (part 98 of 106)
Subsystem of modelKMX_Hemoglobin (edkerk/pcSecYeastSpecies), a genome-scale metabolic model of an organism or community that the file does not name. It holds 17128 reactions and 738 genes.

16560. KLMA_40189 folding into c
   KLMA 40189 peptide -> KLMA 40189 folding  (cytoplasm)

16561. KLMA_40189 Misfolding
   KLMA 40189 folding -> KLMA 40189 misfolding  (cytoplasm)

16562. KLMA_40189 Misfolding
   KLMA 40189 misfolding -> KLMA 40189 subunit  (cytoplasm)

16563. r_KLMA_40189_subunit_degradation
   87 ATP + 87 H2O + KLMA 40189 subunit -> 87 H+ + 87 ADP + 87 phosphate + 6 L-glycine + 3 L-serine + 6 L-glutamate + L-glutamine + 3 L-aspartate + 2 L-alanine + L-asparagine + 10 L-arginine + 7 L-threonine + 3 L-methionine + 6 L-leucine + 10 L-valine + 3 L-isoleucine + 4 L-lysine + 2 L-proline + L-phenylalanine  (cytoplasm)

16564. KLMA_40274 folding into c
   KLMA 40274 peptide -> KLMA 40274 folding  (cytoplasm)

16565. KLMA_40274 Misfolding
   KLMA 40274 folding -> KLMA 40274 misfolding  (cytoplasm)

16566. KLMA_40274 Misfolding
   KLMA 40274 misfolding -> KLMA 40274 subunit  (cytoplasm)

16567. r_KLMA_40274_subunit_degradation
   1914 ATP + 1914 H2O + KLMA 40274 subunit -> 1914 H+ + 1914 ADP + 1914 phosphate + 84 L-glycine + 121 L-serine + 114 L-glutamate + 62 L-glutamine + 85 L-aspartate + 79 L-alanine + 73 L-asparagine + 74 L-arginine + 55 L-threonine + 5 L-cysteine + 13 L-tryptophan + 31 L-methionine + 133 L-leucine + 84 L-valine + 93 L-isoleucine + 123 L-lysine + 75 L-proline + 36 L-histidine + 77 L-phenylalanine + 57 L-tyrosine  (cytoplasm)

16568. KLMA_40393 folding into c
   KLMA 40393 peptide -> KLMA 40393 folding  (cytoplasm)

16569. KLMA_40393 Misfolding
   KLMA 40393 folding -> KLMA 40393 misfolding  (cytoplasm)

16570. KLMA_40393 Misfolding
   KLMA 40393 misfolding -> KLMA 40393 subunit  (cytoplasm)

16571. r_KLMA_40393_subunit_degradation
   184 ATP + 184 H2O + KLMA 40393 subunit -> 184 H+ + 184 ADP + 184 phosphate + 5 L-glycine + 7 L-serine + 5 L-glutamate + 3 L-glutamine + 6 L-aspartate + 17 L-alanine + 8 L-asparagine + 7 L-arginine + 12 L-threonine + 3 L-methionine + 12 L-leucine + 14 L-valine + 6 L-isoleucine + 21 L-lysine + 6 L-proline + L-histidine + 2 L-phenylalanine + 8 L-tyrosine  (cytoplasm)

16572. KLMA_40405 folding into c
   KLMA 40405 peptide -> KLMA 40405 folding  (cytoplasm)

16573. KLMA_40405 Misfolding
   KLMA 40405 folding -> KLMA 40405 misfolding  (cytoplasm)

16574. KLMA_40405 Misfolding
   KLMA 40405 misfolding -> KLMA 40405 subunit  (cytoplasm)

16575. r_KLMA_40405_subunit_degradation
   175 ATP + 175 H2O + KLMA 40405 subunit -> 175 H+ + 175 ADP + 175 phosphate + 10 L-glycine + 8 L-serine + 7 L-glutamate + 5 L-glutamine + 6 L-aspartate + 15 L-alanine + 6 L-asparagine + 14 L-arginine + 4 L-threonine + 2 L-methionine + 9 L-leucine + 13 L-valine + 4 L-isoleucine + 18 L-lysine + 3 L-proline + L-histidine + 7 L-phenylalanine + 4 L-tyrosine  (cytoplasm)

16576. KLMA_40415 folding into c
   KLMA 40415 peptide -> KLMA 40415 folding  (cytoplasm)

16577. KLMA_40415 Misfolding
   KLMA 40415 folding -> KLMA 40415 misfolding  (cytoplasm)

16578. KLMA_40415 Misfolding
   KLMA 40415 misfolding -> KLMA 40415 subunit  (cytoplasm)

16579. r_KLMA_40415_subunit_degradation
   903 ATP + 903 H2O + KLMA 40415 subunit -> 903 H+ + 903 ADP + 903 phosphate + 36 L-glycine + 75 L-serine + 38 L-glutamate + 48 L-glutamine + 42 L-aspartate + 40 L-alanine + 59 L-asparagine + 26 L-arginine + 33 L-threonine + 10 L-cysteine + 3 L-tryptophan + 18 L-methionine + 44 L-leucine + 32 L-valine + 24 L-isoleucine + 51 L-lysine + 32 L-proline + 43 L-histidine + 21 L-phenylalanine + 21 L-tyrosine  (cytoplasm)

16580. KLMA_40432 folding into c
   KLMA 40432 peptide -> KLMA 40432 folding  (cytoplasm)

16581. KLMA_40432 Misfolding
   KLMA 40432 folding -> KLMA 40432 misfolding  (cytoplasm)

16582. KLMA_40432 Misfolding
   KLMA 40432 misfolding -> KLMA 40432 subunit  (cytoplasm)

16583. r_KLMA_40432_subunit_degradation
   669 ATP + 669 H2O + KLMA 40432 subunit -> 669 H+ + 669 ADP + 669 phosphate + 16 L-glycine + 32 L-serine + 42 L-glutamate + 32 L-glutamine + 36 L-aspartate + 30 L-alanine + 24 L-asparagine + 29 L-arginine + 30 L-threonine + 15 L-cysteine + 6 L-tryptophan + 15 L-methionine + 46 L-leucine + 40 L-valine + 29 L-isoleucine + 30 L-lysine + 17 L-proline + 13 L-histidine + 17 L-phenylalanine + 17 L-tyrosine  (cytoplasm)

16584. KLMA_40443 folding into c
   KLMA 40443 peptide -> KLMA 40443 folding  (cytoplasm)

16585. KLMA_40443 Misfolding
   KLMA 40443 folding -> KLMA 40443 misfolding  (cytoplasm)

16586. KLMA_40443 Misfolding
   KLMA 40443 misfolding -> KLMA 40443 subunit  (cytoplasm)

16587. r_KLMA_40443_subunit_degradation
   263 ATP + 263 H2O + KLMA 40443 subunit -> 263 H+ + 263 ADP + 263 phosphate + 7 L-glycine + 9 L-serine + 13 L-glutamate + 8 L-glutamine + 7 L-aspartate + 18 L-alanine + 9 L-asparagine + 14 L-arginine + 9 L-threonine + L-cysteine + L-tryptophan + 2 L-methionine + 29 L-leucine + 15 L-valine + 7 L-isoleucine + 22 L-lysine + 10 L-proline + 3 L-histidine + 15 L-phenylalanine + 5 L-tyrosine  (cytoplasm)

16588. KLMA_40444 folding into c
   KLMA 40444 peptide -> KLMA 40444 folding  (cytoplasm)

16589. KLMA_40444 Misfolding
   KLMA 40444 folding -> KLMA 40444 misfolding  (cytoplasm)

16590. KLMA_40444 Misfolding
   KLMA 40444 misfolding -> KLMA 40444 subunit  (cytoplasm)

16591. r_KLMA_40444_subunit_degradation
   542 ATP + 542 H2O + KLMA 40444 subunit -> 542 H+ + 542 ADP + 542 phosphate + 24 L-glycine + 23 L-serine + 73 L-glutamate + 10 L-glutamine + 43 L-aspartate + 26 L-alanine + 11 L-asparagine + 10 L-arginine + 19 L-threonine + L-cysteine + L-tryptophan + 5 L-methionine + 27 L-leucine + 26 L-valine + 18 L-isoleucine + 52 L-lysine + 26 L-proline + L-histidine + 11 L-phenylalanine + 11 L-tyrosine  (cytoplasm)

16592. KLMA_40452 folding into c
   KLMA 40452 peptide -> KLMA 40452 folding  (cytoplasm)

16593. KLMA_40452 Misfolding
   KLMA 40452 folding -> KLMA 40452 misfolding  (cytoplasm)

16594. KLMA_40452 Misfolding
   KLMA 40452 misfolding -> KLMA 40452 subunit  (cytoplasm)

16595. r_KLMA_40452_subunit_degradation
   148 ATP + 148 H2O + KLMA 40452 subunit -> 148 H+ + 148 ADP + 148 phosphate + 6 L-glycine + 4 L-serine + 9 L-glutamate + 2 L-glutamine + 7 L-aspartate + 8 L-alanine + 4 L-asparagine + 11 L-arginine + 4 L-threonine + L-tryptophan + 4 L-methionine + 9 L-leucine + 13 L-valine + 5 L-isoleucine + 14 L-lysine + 5 L-proline + 3 L-histidine + 4 L-phenylalanine + 2 L-tyrosine  (cytoplasm)

16596. KLMA_40465 folding into c
   KLMA 40465 peptide -> KLMA 40465 folding  (cytoplasm)

16597. KLMA_40465 Misfolding
   KLMA 40465 folding -> KLMA 40465 misfolding  (cytoplasm)

16598. KLMA_40465 Misfolding
   KLMA 40465 misfolding -> KLMA 40465 subunit  (cytoplasm)

16599. r_KLMA_40465_subunit_degradation
   1011 ATP + 1011 H2O + KLMA 40465 subunit -> 1011 H+ + 1011 ADP + 1011 phosphate + 52 L-glycine + 70 L-serine + 59 L-glutamate + 18 L-glutamine + 49 L-aspartate + 60 L-alanine + 31 L-asparagine + 38 L-arginine + 40 L-threonine + 11 L-cysteine + L-tryptophan + 18 L-methionine + 80 L-leucine + 51 L-valine + 60 L-isoleucine + 53 L-lysine + 42 L-proline + 9 L-histidine + 23 L-phenylalanine + 14 L-tyrosine  (cytoplasm)

16600. KLMA_40482 folding into c
   KLMA 40482 peptide -> KLMA 40482 folding  (cytoplasm)

16601. KLMA_40482 Misfolding
   KLMA 40482 folding -> KLMA 40482 misfolding  (cytoplasm)

16602. KLMA_40482 Misfolding
   KLMA 40482 misfolding -> KLMA 40482 subunit  (cytoplasm)

16603. r_KLMA_40482_subunit_degradation
   339 ATP + 339 H2O + KLMA 40482 subunit -> 339 H+ + 339 ADP + 339 phosphate + 24 L-glycine + 7 L-serine + 11 L-glutamate + 3 L-glutamine + 16 L-aspartate + 14 L-alanine + 10 L-asparagine + 25 L-arginine + 16 L-threonine + L-cysteine + 2 L-tryptophan + 4 L-methionine + 25 L-leucine + 24 L-valine + 15 L-isoleucine + 24 L-lysine + 13 L-proline + 11 L-histidine + 10 L-phenylalanine + 7 L-tyrosine  (cytoplasm)

16604. KLMA_40493 folding into c
   KLMA 40493 peptide -> KLMA 40493 folding  (cytoplasm)

16605. KLMA_40493 Misfolding
   KLMA 40493 folding -> KLMA 40493 misfolding  (cytoplasm)

16606. KLMA_40493 Misfolding
   KLMA 40493 misfolding -> KLMA 40493 subunit  (cytoplasm)

16607. r_KLMA_40493_subunit_degradation
   322 ATP + 322 H2O + KLMA 40493 subunit -> 322 H+ + 322 ADP + 322 phosphate + 14 L-glycine + 19 L-serine + 23 L-glutamate + 14 L-glutamine + 12 L-aspartate + 19 L-alanine + 17 L-asparagine + 14 L-arginine + 15 L-threonine + L-cysteine + 7 L-methionine + 22 L-leucine + 18 L-valine + 16 L-isoleucine + 10 L-lysine + 9 L-proline + 4 L-histidine + 12 L-phenylalanine + 3 L-tyrosine  (cytoplasm)

16608. KLMA_40522 signal peptide recognition
   KLMA 40522 peptide -> KLMA 40522 translocate 1  (cytoplasm)

16609. KLMA_40522 signal peptide recognition
   KLMA 40522 translocate 1 -> KLMA 40522 translocate 2  (cytoplasm)

16610. Biding of KLMA_40522-SRPC-SRC to the translocator SEC61C SRCPC and SRC dissociation
   2 H2O + 2 GTP + KLMA 40522 translocate 2 -> H+ + 2 phosphate + 2 GDP + KLMA 40522 translocate 3  (cytoplasm)

16611. Biding of KLMA_40522-SRPC-SRC to the translocator SEC61C alternative SRCPC and SRC dissociation
   2 H2O + 2 GTP + KLMA 40522 translocate 2 -> H+ + 2 phosphate + 2 GDP + KLMA 40522 translocate 3  (cytoplasm)

16612. KLMA_40530 folding into c
   KLMA 40530 peptide -> KLMA 40530 folding  (cytoplasm)

16613. KLMA_40530 Misfolding
   KLMA 40530 folding -> KLMA 40530 misfolding  (cytoplasm)

16614. KLMA_40530 Misfolding
   KLMA 40530 misfolding -> KLMA 40530 subunit  (cytoplasm)

16615. r_KLMA_40530_subunit_degradation
   227 ATP + 227 H2O + KLMA 40530 subunit -> 227 H+ + 227 ADP + 227 phosphate + 11 L-glycine + 14 L-serine + 4 L-glutamate + 17 L-glutamine + 10 L-aspartate + 9 L-alanine + 11 L-asparagine + 5 L-arginine + 11 L-threonine + 3 L-cysteine + 2 L-tryptophan + 6 L-methionine + 13 L-leucine + 17 L-valine + 9 L-isoleucine + 8 L-lysine + 9 L-proline + 4 L-histidine + 10 L-phenylalanine + 3 L-tyrosine  (cytoplasm)

16616. KLMA_40558 folding into c
   KLMA 40558 peptide -> KLMA 40558 folding  (cytoplasm)

16617. KLMA_40558 Misfolding
   KLMA 40558 folding -> KLMA 40558 misfolding  (cytoplasm)

16618. KLMA_40558 Misfolding
   KLMA 40558 misfolding -> KLMA 40558 subunit  (cytoplasm)

16619. r_KLMA_40558_subunit_degradation
   282 ATP + 282 H2O + KLMA 40558 subunit -> 282 H+ + 282 ADP + 282 phosphate + 9 L-glycine + 16 L-serine + 9 L-glutamate + 8 L-glutamine + 12 L-aspartate + 12 L-alanine + 13 L-asparagine + 8 L-arginine + 8 L-threonine + 4 L-cysteine + L-tryptophan + 6 L-methionine + 27 L-leucine + 23 L-valine + 8 L-isoleucine + 29 L-lysine + 9 L-proline + 2 L-histidine + 8 L-phenylalanine + 6 L-tyrosine  (cytoplasm)

16620. KLMA_40577 folding into c
   KLMA 40577 peptide -> KLMA 40577 folding  (cytoplasm)

16621. KLMA_40577 Misfolding
   KLMA 40577 folding -> KLMA 40577 misfolding  (cytoplasm)

16622. KLMA_40577 Misfolding
   KLMA 40577 misfolding -> KLMA 40577 subunit  (cytoplasm)

16623. r_KLMA_40577_subunit_degradation
   189 ATP + 189 H2O + KLMA 40577 subunit -> 189 H+ + 189 ADP + 189 phosphate + 10 L-glycine + 5 L-serine + 7 L-glutamate + 8 L-glutamine + 8 L-aspartate + 6 L-alanine + 9 L-asparagine + 17 L-arginine + 9 L-threonine + L-cysteine + 2 L-tryptophan + 3 L-methionine + 16 L-leucine + 11 L-valine + 8 L-isoleucine + 11 L-lysine + 2 L-proline + 7 L-histidine + 3 L-phenylalanine + 4 L-tyrosine  (cytoplasm)

16624. KLMA_40581 folding into c
   KLMA 40581 peptide -> KLMA 40581 folding  (cytoplasm)

16625. KLMA_40581 Misfolding
   KLMA 40581 folding -> KLMA 40581 misfolding  (cytoplasm)

16626. KLMA_40581 Misfolding
   KLMA 40581 misfolding -> KLMA 40581 subunit  (cytoplasm)

16627. r_KLMA_40581_subunit_degradation
   176 ATP + 176 H2O + KLMA 40581 subunit -> 176 H+ + 176 ADP + 176 phosphate + 4 L-glycine + 12 L-serine + 8 L-glutamate + 7 L-glutamine + 7 L-aspartate + 7 L-alanine + 6 L-asparagine + 14 L-arginine + 9 L-threonine + L-cysteine + 4 L-methionine + 14 L-leucine + 10 L-valine + 7 L-isoleucine + 13 L-lysine + 4 L-proline + 2 L-histidine + 3 L-phenylalanine + 5 L-tyrosine  (cytoplasm)

16628. KLMA_40609 folding into c
   KLMA 40609 peptide -> KLMA 40609 folding  (cytoplasm)

16629. KLMA_40609 Misfolding
   KLMA 40609 folding -> KLMA 40609 misfolding  (cytoplasm)

16630. KLMA_40609 Misfolding
   KLMA 40609 misfolding -> KLMA 40609 subunit  (cytoplasm)

16631. r_KLMA_40609_subunit_degradation
   512 ATP + 512 H2O + KLMA 40609 subunit -> 512 H+ + 512 ADP + 512 phosphate + 13 L-glycine + 27 L-serine + 29 L-glutamate + 26 L-glutamine + 31 L-aspartate + 16 L-alanine + 18 L-asparagine + 17 L-arginine + 17 L-threonine + 3 L-cysteine + 5 L-tryptophan + 5 L-methionine + 55 L-leucine + 22 L-valine + 29 L-isoleucine + 30 L-lysine + 9 L-proline + 9 L-histidine + 21 L-phenylalanine + 13 L-tyrosine  (cytoplasm)

16632. KLMA_50008 folding into c
   KLMA 50008 peptide -> KLMA 50008 folding  (cytoplasm)

16633. KLMA_50008 Misfolding
   KLMA 50008 folding -> KLMA 50008 misfolding  (cytoplasm)

16634. KLMA_50008 Misfolding
   KLMA 50008 misfolding -> KLMA 50008 subunit  (cytoplasm)

16635. r_KLMA_50008_subunit_degradation
   174 ATP + 174 H2O + KLMA 50008 subunit -> 174 H+ + 174 ADP + 174 phosphate + 11 L-glycine + 7 L-serine + 13 L-glutamate + 8 L-glutamine + 8 L-aspartate + 13 L-alanine + 4 L-asparagine + 7 L-arginine + 6 L-threonine + 2 L-tryptophan + 2 L-methionine + 16 L-leucine + 20 L-valine + 5 L-isoleucine + 8 L-lysine + 2 L-proline + 2 L-histidine + L-phenylalanine  (cytoplasm)

16636. KLMA_50072 folding into c
   KLMA 50072 peptide -> KLMA 50072 folding  (cytoplasm)

16637. KLMA_50072 Misfolding
   KLMA 50072 folding -> KLMA 50072 misfolding  (cytoplasm)

16638. KLMA_50072 Misfolding
   KLMA 50072 misfolding -> KLMA 50072 subunit  (cytoplasm)

16639. r_KLMA_50072_subunit_degradation
   540 ATP + 540 H2O + KLMA 50072 subunit -> 540 H+ + 540 ADP + 540 phosphate + 18 L-glycine + 18 L-serine + 67 L-glutamate + 26 L-glutamine + 22 L-aspartate + 27 L-alanine + 20 L-asparagine + 19 L-arginine + 20 L-threonine + 6 L-cysteine + 3 L-tryptophan + 11 L-methionine + 36 L-leucine + 17 L-valine + 12 L-isoleucine + 45 L-lysine + 13 L-proline + 9 L-histidine + 13 L-phenylalanine + 15 L-tyrosine  (cytoplasm)

16640. KLMA_50143 folding into c
   KLMA 50143 peptide -> KLMA 50143 folding  (cytoplasm)

16641. KLMA_50143 Misfolding
   KLMA 50143 folding -> KLMA 50143 misfolding  (cytoplasm)

16642. KLMA_50143 Misfolding
   KLMA 50143 misfolding -> KLMA 50143 subunit  (cytoplasm)

16643. r_KLMA_50143_subunit_degradation
   525 ATP + 525 H2O + KLMA 50143 subunit -> 525 H+ + 525 ADP + 525 phosphate + 26 L-glycine + 26 L-serine + 34 L-glutamate + 14 L-glutamine + 21 L-aspartate + 23 L-alanine + 14 L-asparagine + 26 L-arginine + 18 L-threonine + 4 L-cysteine + 14 L-methionine + 36 L-leucine + 41 L-valine + 30 L-isoleucine + 36 L-lysine + 16 L-proline + 8 L-histidine + 11 L-phenylalanine + 7 L-tyrosine  (cytoplasm)

16644. KLMA_50146 folding into c
   KLMA 50146 peptide -> KLMA 50146 folding  (cytoplasm)

16645. KLMA_50146 Misfolding
   KLMA 50146 folding -> KLMA 50146 misfolding  (cytoplasm)

16646. KLMA_50146 Misfolding
   KLMA 50146 misfolding -> KLMA 50146 subunit  (cytoplasm)

16647. r_KLMA_50146_subunit_degradation
   358 ATP + 358 H2O + KLMA 50146 subunit -> 358 H+ + 358 ADP + 358 phosphate + 17 L-glycine + 26 L-serine + 27 L-glutamate + 12 L-glutamine + 21 L-aspartate + 14 L-alanine + 7 L-asparagine + 11 L-arginine + 14 L-threonine + 9 L-cysteine + 4 L-tryptophan + 4 L-methionine + 24 L-leucine + 7 L-valine + 14 L-isoleucine + 19 L-lysine + 13 L-proline + 6 L-histidine + 14 L-phenylalanine + 14 L-tyrosine  (cytoplasm)

16648. KLMA_50157 folding into c
   KLMA 50157 peptide -> KLMA 50157 folding  (cytoplasm)

16649. KLMA_50157 Misfolding
   KLMA 50157 folding -> KLMA 50157 misfolding  (cytoplasm)

16650. KLMA_50157 Misfolding
   KLMA 50157 misfolding -> KLMA 50157 subunit  (cytoplasm)

16651. r_KLMA_50157_subunit_degradation
   319 ATP + 319 H2O + KLMA 50157 subunit -> 319 H+ + 319 ADP + 319 phosphate + 15 L-glycine + 17 L-serine + 17 L-glutamate + 9 L-glutamine + 15 L-aspartate + 21 L-alanine + 7 L-asparagine + 11 L-arginine + 16 L-threonine + 5 L-cysteine + L-tryptophan + 4 L-methionine + 18 L-leucine + 15 L-valine + 17 L-isoleucine + 19 L-lysine + 12 L-proline + 3 L-histidine + 12 L-phenylalanine + 13 L-tyrosine  (cytoplasm)

16652. KLMA_50170 folding into c
   KLMA 50170 peptide -> KLMA 50170 folding  (cytoplasm)

16653. KLMA_50170 Misfolding
   KLMA 50170 folding -> KLMA 50170 misfolding  (cytoplasm)

16654. KLMA_50170 Misfolding
   KLMA 50170 misfolding -> KLMA 50170 subunit  (cytoplasm)

16655. r_KLMA_50170_subunit_degradation
   331 ATP + 331 H2O + KLMA 50170 subunit -> 331 H+ + 331 ADP + 331 phosphate + 13 L-glycine + 17 L-serine + 17 L-glutamate + 11 L-glutamine + 12 L-aspartate + 15 L-alanine + 13 L-asparagine + 16 L-arginine + 16 L-threonine + L-cysteine + 2 L-tryptophan + 4 L-methionine + 25 L-leucine + 24 L-valine + 14 L-isoleucine + 33 L-lysine + 5 L-proline + 5 L-histidine + 10 L-phenylalanine + 3 L-tyrosine  (cytoplasm)

16656. KLMA_50194 signal peptide recognition
   KLMA 50194 peptide -> KLMA 50194 translocate 1  (cytoplasm)

16657. KLMA_50194 signal peptide recognition
   KLMA 50194 translocate 1 -> KLMA 50194 translocate 2  (cytoplasm)

16658. Biding of KLMA_50194-SRPC-SRC to the translocator SEC61C SRCPC and SRC dissociation
   2 H2O + 2 GTP + KLMA 50194 translocate 2 -> H+ + 2 phosphate + 2 GDP + KLMA 50194 translocate 3  (cytoplasm)

16659. Biding of KLMA_50194-SRPC-SRC to the translocator SEC61C alternative SRCPC and SRC dissociation
   2 H2O + 2 GTP + KLMA 50194 translocate 2 -> H+ + 2 phosphate + 2 GDP + KLMA 50194 translocate 3  (cytoplasm)

16660. KLMA_50200 folding into c
   KLMA 50200 peptide -> KLMA 50200 folding  (cytoplasm)

16661. KLMA_50200 Misfolding
   KLMA 50200 folding -> KLMA 50200 misfolding  (cytoplasm)

16662. KLMA_50200 Misfolding
   KLMA 50200 misfolding -> KLMA 50200 subunit  (cytoplasm)

16663. r_KLMA_50200_subunit_degradation
   404 ATP + 404 H2O + KLMA 50200 subunit -> 404 H+ + 404 ADP + 404 phosphate + 21 L-glycine + 20 L-serine + 25 L-glutamate + 7 L-glutamine + 19 L-aspartate + 38 L-alanine + 14 L-asparagine + 10 L-arginine + 11 L-threonine + L-cysteine + L-tryptophan + 7 L-methionine + 22 L-leucine + 36 L-valine + 18 L-isoleucine + 20 L-lysine + 14 L-proline + 3 L-histidine + 14 L-phenylalanine + 11 L-tyrosine  (cytoplasm)

16664. KLMA_50210 folding into c
   KLMA 50210 peptide -> KLMA 50210 folding  (cytoplasm)

16665. KLMA_50210 Misfolding
   KLMA 50210 folding -> KLMA 50210 misfolding  (cytoplasm)

16666. KLMA_50210 Misfolding
   KLMA 50210 misfolding -> KLMA 50210 subunit  (cytoplasm)

16667. r_KLMA_50210_subunit_degradation
   140 ATP + 140 H2O + KLMA 50210 subunit -> 140 H+ + 140 ADP + 140 phosphate + 5 L-glycine + 10 L-serine + 5 L-glutamate + 4 L-glutamine + 4 L-aspartate + 16 L-alanine + L-asparagine + 6 L-arginine + 2 L-threonine + L-tryptophan + 4 L-methionine + 7 L-leucine + 8 L-valine + 4 L-isoleucine + 19 L-lysine + 4 L-proline + 4 L-histidine + 2 L-phenylalanine + 3 L-tyrosine  (cytoplasm)

16668. KLMA_50245 folding into c
   KLMA 50245 peptide -> KLMA 50245 folding  (cytoplasm)

16669. KLMA_50245 Misfolding
   KLMA 50245 folding -> KLMA 50245 misfolding  (cytoplasm)

16670. KLMA_50245 Misfolding
   KLMA 50245 misfolding -> KLMA 50245 subunit  (cytoplasm)

16671. r_KLMA_50245_subunit_degradation
   471 ATP + 471 H2O + KLMA 50245 subunit -> 471 H+ + 471 ADP + 471 phosphate + 26 L-glycine + 33 L-serine + 12 L-glutamate + 16 L-glutamine + 10 L-aspartate + 41 L-alanine + 18 L-asparagine + 25 L-arginine + 21 L-threonine + L-cysteine + 5 L-tryptophan + 5 L-methionine + 27 L-leucine + 36 L-valine + 16 L-isoleucine + 32 L-lysine + 17 L-proline + 8 L-histidine + 9 L-phenylalanine + 6 L-tyrosine  (cytoplasm)

16672. KLMA_50262 folding into c
   KLMA 50262 peptide -> KLMA 50262 folding  (cytoplasm)

16673. KLMA_50262 Misfolding
   KLMA 50262 folding -> KLMA 50262 misfolding  (cytoplasm)

16674. KLMA_50262 Misfolding
   KLMA 50262 misfolding -> KLMA 50262 subunit  (cytoplasm)

16675. r_KLMA_50262_subunit_degradation
   169 ATP + 169 H2O + KLMA 50262 subunit -> 169 H+ + 169 ADP + 169 phosphate + 10 L-glycine + 8 L-serine + 6 L-glutamate + 5 L-glutamine + 5 L-aspartate + 8 L-alanine + 7 L-asparagine + 8 L-arginine + 6 L-threonine + L-cysteine + L-tryptophan + 4 L-methionine + 10 L-leucine + 12 L-valine + 12 L-isoleucine + 11 L-lysine + 3 L-proline + 5 L-histidine + 5 L-phenylalanine + 4 L-tyrosine  (cytoplasm)

16676. KLMA_50264 folding into c
   KLMA 50264 peptide -> KLMA 50264 folding  (cytoplasm)

16677. KLMA_50264 Misfolding
   KLMA 50264 folding -> KLMA 50264 misfolding  (cytoplasm)

16678. KLMA_50264 Misfolding
   KLMA 50264 misfolding -> KLMA 50264 subunit  (cytoplasm)

16679. r_KLMA_50264_subunit_degradation
   174 ATP + 174 H2O + KLMA 50264 subunit -> 174 H+ + 174 ADP + 174 phosphate + 15 L-glycine + 9 L-serine + 4 L-glutamate + 3 L-glutamine + 8 L-aspartate + 18 L-alanine + 3 L-asparagine + 15 L-arginine + 10 L-threonine + L-cysteine + 4 L-methionine + 6 L-leucine + 11 L-valine + 7 L-isoleucine + 9 L-lysine + 5 L-proline + 2 L-histidine + 4 L-phenylalanine + L-tyrosine  (cytoplasm)

16680. KLMA_50288 folding into c
   KLMA 50288 peptide -> KLMA 50288 folding  (cytoplasm)

16681. KLMA_50288 Misfolding
   KLMA 50288 folding -> KLMA 50288 misfolding  (cytoplasm)

16682. KLMA_50288 Misfolding
   KLMA 50288 misfolding -> KLMA 50288 subunit  (cytoplasm)

16683. r_KLMA_50288_subunit_degradation
   137 ATP + 137 H2O + KLMA 50288 subunit -> 137 H+ + 137 ADP + 137 phosphate + 5 L-glycine + 5 L-serine + 8 L-glutamate + 8 L-glutamine + 4 L-aspartate + 4 L-alanine + 4 L-asparagine + 3 L-arginine + 6 L-threonine + L-tryptophan + 2 L-methionine + 11 L-leucine + 7 L-valine + 4 L-isoleucine + 12 L-lysine + 5 L-proline + 3 L-histidine + 4 L-phenylalanine + 11 L-tyrosine  (cytoplasm)

16684. KLMA_50418 folding into c
   KLMA 50418 peptide -> KLMA 50418 folding  (cytoplasm)

16685. KLMA_50418 Misfolding
   KLMA 50418 folding -> KLMA 50418 misfolding  (cytoplasm)

16686. KLMA_50418 Misfolding
   KLMA 50418 misfolding -> KLMA 50418 subunit  (cytoplasm)

16687. r_KLMA_50418_subunit_degradation
   530 ATP + 530 H2O + KLMA 50418 subunit -> 530 H+ + 530 ADP + 530 phosphate + 18 L-glycine + 29 L-serine + 41 L-glutamate + 14 L-glutamine + 24 L-aspartate + 31 L-alanine + 15 L-asparagine + 18 L-arginine + 27 L-threonine + 2 L-cysteine + 3 L-tryptophan + 8 L-methionine + 48 L-leucine + 20 L-valine + 21 L-isoleucine + 32 L-lysine + 11 L-proline + 8 L-histidine + 15 L-phenylalanine + 24 L-tyrosine  (cytoplasm)

16688. KLMA_50466 folding into c
   KLMA 50466 peptide -> KLMA 50466 folding  (cytoplasm)

16689. KLMA_50466 Misfolding
   KLMA 50466 folding -> KLMA 50466 misfolding  (cytoplasm)

16690. KLMA_50466 Misfolding
   KLMA 50466 misfolding -> KLMA 50466 subunit  (cytoplasm)

16691. r_KLMA_50466_subunit_degradation
   559 ATP + 559 H2O + KLMA 50466 subunit -> 559 H+ + 559 ADP + 559 phosphate + 39 L-glycine + 34 L-serine + 35 L-glutamate + 12 L-glutamine + 28 L-aspartate + 25 L-alanine + 30 L-asparagine + 3 L-arginine + 20 L-threonine + 10 L-cysteine + 8 L-tryptophan + 15 L-methionine + 36 L-leucine + 43 L-valine + 24 L-isoleucine + 19 L-lysine + 16 L-proline + 11 L-histidine + 18 L-phenylalanine + 5 L-tyrosine  (cytoplasm)

16692. KLMA_50473 folding into c
   KLMA 50473 peptide -> KLMA 50473 folding  (cytoplasm)

16693. KLMA_50473 Misfolding
   KLMA 50473 folding -> KLMA 50473 misfolding  (cytoplasm)

16694. KLMA_50473 Misfolding
   KLMA 50473 misfolding -> KLMA 50473 subunit  (cytoplasm)

16695. r_KLMA_50473_subunit_degradation
   330 ATP + 330 H2O + KLMA 50473 subunit -> 330 H+ + 330 ADP + 330 phosphate + 35 L-glycine + 14 L-serine + 8 L-glutamate + 8 L-glutamine + 9 L-aspartate + 24 L-alanine + 12 L-asparagine + 25 L-arginine + 10 L-threonine + L-tryptophan + 3 L-methionine + 16 L-leucine + 19 L-valine + 18 L-isoleucine + 20 L-lysine + 11 L-proline + 10 L-histidine + 5 L-phenylalanine + 7 L-tyrosine  (cytoplasm)

16696. KLMA_50474 folding into c
   KLMA 50474 peptide -> KLMA 50474 folding  (cytoplasm)

16697. KLMA_50474 Misfolding
   KLMA 50474 folding -> KLMA 50474 misfolding  (cytoplasm)

16698. KLMA_50474 Misfolding
   KLMA 50474 misfolding -> KLMA 50474 subunit  (cytoplasm)

16699. r_KLMA_50474_subunit_degradation
   87 ATP + 87 H2O + KLMA 50474 subunit -> 87 H+ + 87 ADP + 87 phosphate + 3 L-glycine + 2 L-serine + 3 L-glutamate + L-glutamine + L-aspartate + 11 L-alanine + 4 L-asparagine + 4 L-arginine + 4 L-threonine + 3 L-methionine + 3 L-leucine + L-valine + L-isoleucine + 15 L-lysine + 2 L-proline + 5 L-histidine + 3 L-phenylalanine + 2 L-tyrosine  (cytoplasm)

16700. KLMA_50616 folding into c
   KLMA 50616 peptide -> KLMA 50616 folding  (cytoplasm)

16701. KLMA_50616 Misfolding
   KLMA 50616 folding -> KLMA 50616 misfolding  (cytoplasm)

16702. KLMA_50616 Misfolding
   KLMA 50616 misfolding -> KLMA 50616 subunit  (cytoplasm)

16703. r_KLMA_50616_subunit_degradation
   986 ATP + 986 H2O + KLMA 50616 subunit -> 986 H+ + 986 ADP + 986 phosphate + 42 L-glycine + 66 L-serine + 73 L-glutamate + 32 L-glutamine + 61 L-aspartate + 23 L-alanine + 55 L-asparagine + 37 L-arginine + 42 L-threonine + 6 L-cysteine + 2 L-tryptophan + 17 L-methionine + 57 L-leucine + 32 L-valine + 44 L-isoleucine + 75 L-lysine + 26 L-proline + 16 L-histidine + 28 L-phenylalanine + 26 L-tyrosine  (cytoplasm)

16704. KLMA_50618 folding into c
   KLMA 50618 peptide -> KLMA 50618 folding  (cytoplasm)

16705. KLMA_50618 Misfolding
   KLMA 50618 folding -> KLMA 50618 misfolding  (cytoplasm)

16706. KLMA_50618 Misfolding
   KLMA 50618 misfolding -> KLMA 50618 subunit  (cytoplasm)

16707. r_KLMA_50618_subunit_degradation
   798 ATP + 798 H2O + KLMA 50618 subunit -> 798 H+ + 798 ADP + 798 phosphate + 17 L-glycine + 58 L-serine + 59 L-glutamate + 19 L-glutamine + 59 L-aspartate + 36 L-alanine + 48 L-asparagine + 28 L-arginine + 31 L-threonine + 7 L-cysteine + 5 L-tryptophan + 15 L-methionine + 44 L-leucine + 17 L-valine + 29 L-isoleucine + 76 L-lysine + 6 L-proline + 10 L-histidine + 25 L-phenylalanine + 26 L-tyrosine  (cytoplasm)

16708. KLMA_60008 folding into c
   KLMA 60008 peptide -> KLMA 60008 folding  (cytoplasm)

16709. KLMA_60008 Misfolding
   KLMA 60008 folding -> KLMA 60008 misfolding  (cytoplasm)

16710. KLMA_60008 Misfolding
   KLMA 60008 misfolding -> KLMA 60008 subunit  (cytoplasm)

16711. r_KLMA_60008_subunit_degradation
   1176 ATP + 1176 H2O + KLMA 60008 subunit -> 1176 H+ + 1176 ADP + 1176 phosphate + 33 L-glycine + 66 L-serine + 67 L-glutamate + 26 L-glutamine + 55 L-aspartate + 33 L-alanine + 62 L-asparagine + 50 L-arginine + 45 L-threonine + 6 L-cysteine + 7 L-tryptophan + 30 L-methionine + 110 L-leucine + 36 L-valine + 68 L-isoleucine + 59 L-lysine + 29 L-proline + 20 L-histidine + 64 L-phenylalanine + 40 L-tyrosine  (cytoplasm)

16712. KLMA_60025 folding into c
   KLMA 60025 peptide -> KLMA 60025 folding  (cytoplasm)

16713. KLMA_60025 Misfolding
   KLMA 60025 folding -> KLMA 60025 misfolding  (cytoplasm)

16714. KLMA_60025 Misfolding
   KLMA 60025 misfolding -> KLMA 60025 subunit  (cytoplasm)

16715. r_KLMA_60025_subunit_degradation
   209 ATP + 209 H2O + KLMA 60025 subunit -> 209 H+ + 209 ADP + 209 phosphate + 12 L-glycine + 15 L-serine + 11 L-glutamate + 13 L-glutamine + 5 L-aspartate + 9 L-alanine + 6 L-asparagine + 11 L-arginine + 9 L-threonine + 5 L-methionine + 19 L-leucine + 7 L-valine + 7 L-isoleucine + 21 L-lysine + 5 L-proline + 3 L-histidine + L-phenylalanine + 3 L-tyrosine  (cytoplasm)

16716. KLMA_60069 folding into c
   KLMA 60069 peptide -> KLMA 60069 folding  (cytoplasm)

16717. KLMA_60069 Misfolding
   KLMA 60069 folding -> KLMA 60069 misfolding  (cytoplasm)

16718. KLMA_60069 Misfolding
   KLMA 60069 misfolding -> KLMA 60069 subunit  (cytoplasm)

16719. r_KLMA_60069_subunit_degradation
   330 ATP + 330 H2O + KLMA 60069 subunit -> 330 H+ + 330 ADP + 330 phosphate + 12 L-glycine + 14 L-serine + 26 L-glutamate + 12 L-glutamine + 12 L-aspartate + 32 L-alanine + 10 L-asparagine + 15 L-arginine + 15 L-threonine + L-cysteine + 5 L-tryptophan + 3 L-methionine + 18 L-leucine + 20 L-valine + 17 L-isoleucine + 8 L-lysine + 16 L-proline + 4 L-histidine + 5 L-phenylalanine + 10 L-tyrosine  (cytoplasm)

16720. KLMA_60146 folding into c
   KLMA 60146 peptide -> KLMA 60146 folding  (cytoplasm)

16721. KLMA_60146 Misfolding
   KLMA 60146 folding -> KLMA 60146 misfolding  (cytoplasm)

16722. KLMA_60146 Misfolding
   KLMA 60146 misfolding -> KLMA 60146 subunit  (cytoplasm)

16723. r_KLMA_60146_subunit_degradation
   462 ATP + 462 H2O + KLMA 60146 subunit -> 462 H+ + 462 ADP + 462 phosphate + 17 L-glycine + 24 L-serine + 31 L-glutamate + 16 L-glutamine + 16 L-aspartate + 22 L-alanine + 15 L-asparagine + 17 L-arginine + 13 L-threonine + 9 L-cysteine + 4 L-tryptophan + 12 L-methionine + 24 L-leucine + 19 L-valine + 26 L-isoleucine + 33 L-lysine + 17 L-proline + 12 L-histidine + 16 L-phenylalanine + 14 L-tyrosine  (cytoplasm)

16724. KLMA_60235 folding into c
   KLMA 60235 peptide -> KLMA 60235 folding  (cytoplasm)

16725. KLMA_60235 Misfolding
   KLMA 60235 folding -> KLMA 60235 misfolding  (cytoplasm)

16726. KLMA_60235 Misfolding
   KLMA 60235 misfolding -> KLMA 60235 subunit  (cytoplasm)

16727. r_KLMA_60235_subunit_degradation
   707 ATP + 707 H2O + KLMA 60235 subunit -> 707 H+ + 707 ADP + 707 phosphate + 74 L-glycine + 29 L-serine + 32 L-glutamate + 24 L-glutamine + 34 L-aspartate + 34 L-alanine + 21 L-asparagine + 49 L-arginine + 28 L-threonine + 5 L-cysteine + 7 L-tryptophan + 14 L-methionine + 33 L-leucine + 30 L-valine + 36 L-isoleucine + 24 L-lysine + 25 L-proline + 10 L-histidine + 19 L-phenylalanine + 17 L-tyrosine  (cytoplasm)

16728. KLMA_60313 folding into c
   KLMA 60313 peptide -> KLMA 60313 folding  (cytoplasm)

16729. KLMA_60313 Misfolding
   KLMA 60313 folding -> KLMA 60313 misfolding  (cytoplasm)

16730. KLMA_60313 Misfolding
   KLMA 60313 misfolding -> KLMA 60313 subunit  (cytoplasm)

16731. r_KLMA_60313_subunit_degradation
   152 ATP + 152 H2O + KLMA 60313 subunit -> 152 H+ + 152 ADP + 152 phosphate + 4 L-glycine + 5 L-serine + 10 L-glutamate + 6 L-glutamine + 3 L-aspartate + 7 L-alanine + 5 L-asparagine + 6 L-arginine + 10 L-threonine + L-tryptophan + 3 L-methionine + 6 L-leucine + 11 L-valine + 14 L-isoleucine + 15 L-lysine + 5 L-proline + 4 L-histidine + L-phenylalanine + 2 L-tyrosine  (cytoplasm)

16732. KLMA_60407 folding into c
   KLMA 60407 peptide -> KLMA 60407 folding  (cytoplasm)

16733. KLMA_60407 Misfolding
   KLMA 60407 folding -> KLMA 60407 misfolding  (cytoplasm)

16734. KLMA_60407 Misfolding
   KLMA 60407 misfolding -> KLMA 60407 subunit  (cytoplasm)

16735. r_KLMA_60407_subunit_degradation
   344 ATP + 344 H2O + KLMA 60407 subunit -> 344 H+ + 344 ADP + 344 phosphate + 18 L-glycine + 18 L-serine + 15 L-glutamate + 8 L-glutamine + 18 L-aspartate + 20 L-alanine + 21 L-asparagine + 10 L-arginine + 12 L-threonine + 3 L-tryptophan + 7 L-methionine + 27 L-leucine + 16 L-valine + 19 L-isoleucine + 17 L-lysine + 10 L-proline + 5 L-histidine + 7 L-phenylalanine + 15 L-tyrosine  (cytoplasm)

16736. KLMA_60411 folding into c
   KLMA 60411 peptide -> KLMA 60411 folding  (cytoplasm)

16737. KLMA_60411 Misfolding
   KLMA 60411 folding -> KLMA 60411 misfolding  (cytoplasm)

16738. KLMA_60411 Misfolding
   KLMA 60411 misfolding -> KLMA 60411 subunit  (cytoplasm)

16739. r_KLMA_60411_subunit_degradation
   344 ATP + 344 H2O + KLMA 60411 subunit -> 344 H+ + 344 ADP + 344 phosphate + 9 L-glycine + 24 L-serine + 27 L-glutamate + 9 L-glutamine + 14 L-aspartate + 16 L-alanine + 12 L-asparagine + 4 L-arginine + 11 L-threonine + 2 L-cysteine + 2 L-tryptophan + 6 L-methionine + 38 L-leucine + 14 L-valine + 15 L-isoleucine + 24 L-lysine + 7 L-proline + 3 L-histidine + 15 L-phenylalanine + 14 L-tyrosine  (cytoplasm)

16740. KLMA_60430 folding into c
   KLMA 60430 peptide -> KLMA 60430 folding  (cytoplasm)

16741. KLMA_60430 Misfolding
   KLMA 60430 folding -> KLMA 60430 misfolding  (cytoplasm)

16742. KLMA_60430 Misfolding
   KLMA 60430 misfolding -> KLMA 60430 subunit  (cytoplasm)

16743. r_KLMA_60430_subunit_degradation
   659 ATP + 659 H2O + KLMA 60430 subunit -> 659 H+ + 659 ADP + 659 phosphate + 12 L-glycine + 45 L-serine + 31 L-glutamate + 23 L-glutamine + 41 L-aspartate + 23 L-alanine + 25 L-asparagine + 21 L-arginine + 28 L-threonine + 4 L-cysteine + 2 L-tryptophan + 12 L-methionine + 68 L-leucine + 32 L-valine + 28 L-isoleucine + 39 L-lysine + 15 L-proline + 16 L-histidine + 17 L-phenylalanine + 26 L-tyrosine  (cytoplasm)

16744. KLMA_60438 folding into c
   KLMA 60438 peptide -> KLMA 60438 folding  (cytoplasm)

16745. KLMA_60438 Misfolding
   KLMA 60438 folding -> KLMA 60438 misfolding  (cytoplasm)

16746. KLMA_60438 Misfolding
   KLMA 60438 misfolding -> KLMA 60438 subunit  (cytoplasm)

16747. r_KLMA_60438_subunit_degradation
   295 ATP + 295 H2O + KLMA 60438 subunit -> 295 H+ + 295 ADP + 295 phosphate + 10 L-glycine + 10 L-serine + 21 L-glutamate + 11 L-glutamine + 10 L-aspartate + 25 L-alanine + 13 L-asparagine + 16 L-arginine + 13 L-threonine + L-cysteine + L-tryptophan + 5 L-methionine + 14 L-leucine + 21 L-valine + 20 L-isoleucine + 16 L-lysine + 8 L-proline + 3 L-histidine + 6 L-phenylalanine + 4 L-tyrosine  (cytoplasm)

16748. KLMA_60491 folding into c
   KLMA 60491 peptide -> KLMA 60491 folding  (cytoplasm)

16749. KLMA_60491 Misfolding
   KLMA 60491 folding -> KLMA 60491 misfolding  (cytoplasm)

16750. KLMA_60491 Misfolding
   KLMA 60491 misfolding -> KLMA 60491 subunit  (cytoplasm)

16751. r_KLMA_60491_subunit_degradation
   135 ATP + 135 H2O + KLMA 60491 subunit -> 135 H+ + 135 ADP + 135 phosphate + 9 L-glycine + 8 L-serine + 11 L-glutamate + 10 L-aspartate + 27 L-alanine + 2 L-asparagine + 3 L-threonine + L-tryptophan + 3 L-methionine + 9 L-leucine + 6 L-valine + 3 L-isoleucine + 5 L-lysine + 2 L-proline + L-histidine + 4 L-phenylalanine + L-tyrosine  (cytoplasm)

16752. KLMA_60504 folding into c
   KLMA 60504 peptide -> KLMA 60504 folding  (cytoplasm)

16753. KLMA_60504 Misfolding
   KLMA 60504 folding -> KLMA 60504 misfolding  (cytoplasm)

16754. KLMA_60504 Misfolding
   KLMA 60504 misfolding -> KLMA 60504 subunit  (cytoplasm)

16755. r_KLMA_60504_subunit_degradation
   156 ATP + 156 H2O + KLMA 60504 subunit -> 156 H+ + 156 ADP + 156 phosphate + 2 L-glycine + 5 L-serine + 9 L-glutamate + 11 L-glutamine + L-aspartate + 12 L-alanine + 4 L-asparagine + 12 L-arginine + 6 L-threonine + 2 L-methionine + 13 L-leucine + 7 L-valine + 6 L-isoleucine + 21 L-lysine + 4 L-proline + 2 L-phenylalanine + 4 L-tyrosine  (cytoplasm)

16756. KLMA_60532 folding into c
   KLMA 60532 peptide -> KLMA 60532 folding  (cytoplasm)

16757. KLMA_60532 Misfolding
   KLMA 60532 folding -> KLMA 60532 misfolding  (cytoplasm)

16758. KLMA_60532 Misfolding
   KLMA 60532 misfolding -> KLMA 60532 subunit  (cytoplasm)

16759. r_KLMA_60532_subunit_degradation
   258 ATP + 258 H2O + KLMA 60532 subunit -> 258 H+ + 258 ADP + 258 phosphate + 14 L-glycine + 12 L-serine + 11 L-glutamate + 2 L-glutamine + 4 L-aspartate + 22 L-alanine + 5 L-asparagine + 16 L-arginine + 6 L-threonine + L-tryptophan + 3 L-methionine + 19 L-leucine + 21 L-valine + 5 L-isoleucine + 28 L-lysine + 8 L-proline + 5 L-histidine + 8 L-phenylalanine + 10 L-tyrosine  (cytoplasm)

16760. KLMA_60540 folding into c
   KLMA 60540 peptide -> KLMA 60540 folding  (cytoplasm)

16761. KLMA_60540 Misfolding
   KLMA 60540 folding -> KLMA 60540 misfolding  (cytoplasm)

16762. KLMA_60540 Misfolding
   KLMA 60540 misfolding -> KLMA 60540 subunit  (cytoplasm)

16763. r_KLMA_60540_subunit_degradation
   248 ATP + 248 H2O + KLMA 60540 subunit -> 248 H+ + 248 ADP + 248 phosphate + 12 L-glycine + 9 L-serine + 12 L-glutamate + 8 L-glutamine + 10 L-aspartate + 6 L-alanine + 12 L-asparagine + 12 L-arginine + 13 L-threonine + L-cysteine + 2 L-methionine + 10 L-leucine + 27 L-valine + 18 L-isoleucine + 20 L-lysine + 4 L-proline + 4 L-histidine + 6 L-phenylalanine + 6 L-tyrosine  (cytoplasm)

16764. KLMA_70037 folding into c
   KLMA 70037 peptide -> KLMA 70037 folding  (cytoplasm)

16765. KLMA_70037 Misfolding
   KLMA 70037 folding -> KLMA 70037 misfolding  (cytoplasm)

16766. KLMA_70037 Misfolding
   KLMA 70037 misfolding -> KLMA 70037 subunit  (cytoplasm)

16767. r_KLMA_70037_subunit_degradation
   286 ATP + 286 H2O + KLMA 70037 subunit -> 286 H+ + 286 ADP + 286 phosphate + 13 L-glycine + 11 L-serine + 13 L-glutamate + 7 L-glutamine + 10 L-aspartate + 19 L-alanine + 9 L-asparagine + 22 L-arginine + 8 L-threonine + 3 L-cysteine + 2 L-tryptophan + 6 L-methionine + 15 L-leucine + 12 L-valine + 13 L-isoleucine + 24 L-lysine + 10 L-proline + 5 L-histidine + 10 L-phenylalanine + 9 L-tyrosine  (cytoplasm)

16768. KLMA_70068 signal peptide recognition
   KLMA 70068 peptide -> KLMA 70068 translocate 1  (cytoplasm)

16769. KLMA_70068 signal peptide recognition
   KLMA 70068 translocate 1 -> KLMA 70068 translocate 2  (cytoplasm)

16770. Biding of KLMA_70068-SRPC-SRC to the translocator SEC61C SRCPC and SRC dissociation
   2 H2O + 2 GTP + KLMA 70068 translocate 2 -> H+ + 2 phosphate + 2 GDP + KLMA 70068 translocate 3  (cytoplasm)

16771. Biding of KLMA_70068-SRPC-SRC to the translocator SEC61C alternative SRCPC and SRC dissociation
   2 H2O + 2 GTP + KLMA 70068 translocate 2 -> H+ + 2 phosphate + 2 GDP + KLMA 70068 translocate 3  (cytoplasm)

16772. KLMA_70070 folding into c
   KLMA 70070 peptide -> KLMA 70070 folding  (cytoplasm)

16773. KLMA_70070 Misfolding
   KLMA 70070 folding -> KLMA 70070 misfolding  (cytoplasm)

16774. KLMA_70070 Misfolding
   KLMA 70070 misfolding -> KLMA 70070 subunit  (cytoplasm)

16775. r_KLMA_70070_subunit_degradation
   525 ATP + 525 H2O + KLMA 70070 subunit -> 525 H+ + 525 ADP + 525 phosphate + 13 L-glycine + 47 L-serine + 31 L-glutamate + 18 L-glutamine + 31 L-aspartate + 21 L-alanine + 21 L-asparagine + 31 L-arginine + 17 L-threonine + 8 L-cysteine + L-tryptophan + 12 L-methionine + 37 L-leucine + 16 L-valine + 20 L-isoleucine + 25 L-lysine + 13 L-proline + 15 L-histidine + 13 L-phenylalanine + 15 L-tyrosine  (cytoplasm)